One subsystem of iGEL601 (margu2/iGEL604-GEM), a genome-scale metabolic model of an organism or community that the file does not name: 3 reactions and 3 genes.
The model file names no subsystems; reactions are grouped by the subsystem or pathway that their identifiers have in BiGG, VMH, KEGG or MetaCyc, so a group may be only a fragment of its pathway.

1. phosphonoacetaldehyde:NAD+ oxidoreductase
   H2O + NAD+ + Phosphonoacetaldehyde → NADH + 2 H+ + Phosphonoacetate
   Genes: IB49_01455

2. acetyl-CoA:demethylphosphinothricin N-acetyltransferase
   Acetyl-CoA + Demethylphosphinothricin ⇌ CoA + N-Acetyldemethylphosphinothricin
   Genes: IB49_06575

3. ATP:methylphosphonate 5-triphosphoribosyltransferase
   ATP + Methylphosphonate → Adenine + alpha-D-Ribose 1-methylphosphonate 5-triphosphate
   Genes: IB49_08675

Subsystem: Phosphonate and phosphinate metabolism